One subsystem of SRR9205944.asm1 (Gibbons-Lab/2021_microbiome_course_data), a genome-scale metabolic model of an organism or community that the file does not name: 11 reactions and 7 genes.
The model file names no subsystems; reactions are grouped by the subsystem or pathway that their identifiers have in BiGG, VMH, KEGG or MetaCyc, so a group may be only a fragment of its pathway.

1. 3-Methyl-2-oxopentanoate:lipoamide oxidoreductase(decarboxylating and acceptor-2-methylpropanoylating), EC 1.2.4.4
   (S)-3-Methyl-2-oxopentanoate + H+ + Lipoamide -> S-(2-Methylbutanoyl)-dihydrolipoamide + CO2  (cytosol)
   Genes: k141_22_30
   MetaNetX MNXR94911

2. S-2-methylbutanoyl-CoA enzyme N6-dihydrolipoyllysine
   S-(2-Methylbutanoyl)-dihydrolipoamide + CoA <-> 2-Methylbutanoyl-CoA + Dihydrolipoamide  (cytosol)
   Genes: k141_22_29

3. 2-methylpropanoyl-CoA enzyme N6-dihydrolipoyllysine
   Dihydrolipoamide + Isobutyryl-CoA <-> S-(2-Methylpropanoyl)-dihydrolipoamide + CoA + H+  (cytosol)
   Genes: k141_22_29

4. Alkaline phosphatase
   Dihydroxyacetone phosphate + H2O -> Dihydroxyacetone + Phosphate  (cytosol)
   Genes: k141_109_44

5. BKDA2
   3-Methyl-2-oxobutanoate + Lipoamide -> S-(2-Methylpropanoyl)-dihydrolipoamide + CO2  (cytosol)
   Genes: k141_22_30

6. Glycerate kinase
   ATP + (R)-Glycerate -> 3-Phospho-D-glycerate + ADP + H+  (cytosol)
   Genes: k141_48_73

7. Glycerophosphodiester phosphodiesterase (Glycerophosphocholine)
   Sn-Glycero-3-phosphocholine + H2O -> Choline + Glycerol 3-phosphate + H+  (extracellular space)
   Genes: k141_113_156 or k141_74_55

8. Glycerophosphodiester phosphodiesterase (Glycerophosphoethanolamine)
   Glycerophosphoglycerol + H2O -> Glycerol 3-phosphate + Glycerol + H+  (extracellular space)
   Genes: k141_113_156 or k141_74_55

9. Glycerophosphodiester phosphodiesterase (Glycerophosphoserine)
   Glycerophosphoserine + H2O -> Glycerol 3-phosphate + H+ + L-Serine  (extracellular space)
   Genes: k141_113_156 or k141_74_55

10. Glycerophosphodiester phosphodiesterase (Glycerophosphoglycerol)
   Glycerophosphoglycerol [extracellular space] + H2O [cytosol] -> Glycerol 3-phosphate [cytosol] + Glycerol [cytosol] + H+ [cytosol]
   Genes: k141_113_156 or k141_74_55

11. NAD diphosphatase, peroxisomal
   H2O + NAD+ <-> AMP + NMN + 2 H+  (cytosol)
   Genes: k141_36_122

Genes: k141_22_30, k141_109_44, k141_22_29, k141_48_73, k141_113_156, k141_74_55, k141_36_122

Subsystem: Lipid Metabolism